A KEGG organism pathway
Organism: Qipengyuania soli (Prokaryotes > Bacteria > Alphaproteobacteria > Qipengyuania)
Genes are placed on KEGG's reference pathway by orthology. The organism may not use every step.

## Reaction sequence 1
(1) Pyruvate => (S)-2-Acetolactate. (S)-2-Acetolactate + CO2 <=> 2 Pyruvate (R00226, EC 2.2.1.6). Catalysed by acetolactate synthase I/II/III large subunit: IRL76_03955, ilvB (IRL76_04925); acetolactate synthase I/III small subunit: ilvN (IRL76_04915).
(2) (S)-2-Acetolactate <=> 3-Hydroxy-3-methyl-2-oxobutanoic acid (R05071, EC 1.1.1.86). Catalysed by ketol-acid reductoisomerase: ilvC (IRL76_04910).
(3) 3-Hydroxy-3-methyl-2-oxobutanoic acid => (R)-2,3-Dihydroxy-3-methylbutanoate. (R)-2,3-Dihydroxy-3-methylbutanoate + NADP+ <=> 3-Hydroxy-3-methyl-2-oxobutanoic acid + NADPH + H+ (R04440, EC 1.1.1.86). Catalysed by ketol-acid reductoisomerase: ilvC.
  Alternative to steps 2-3: (S)-2-Acetolactate => (R)-2,3-Dihydroxy-3-methylbutanoate. (R)-2,3-Dihydroxy-3-methylbutanoate + NADP+ <=> (S)-2-Acetolactate + NADPH + H+ (R04439, EC 1.1.1.86). Catalysed by ketol-acid reductoisomerase: ilvC.
(4) (R)-2,3-Dihydroxy-3-methylbutanoate => 3-Methyl-2-oxobutanoic acid. (R)-2,3-Dihydroxy-3-methylbutanoate <=> 3-Methyl-2-oxobutanoic acid + H2O (R04441, EC 4.2.1.9). Catalysed by dihydroxy-acid dehydratase: ilvD (IRL76_06370).
(5) 3-Methyl-2-oxobutanoic acid <=> L-Valine. L-Valine + 2-Oxoglutarate <=> 3-Methyl-2-oxobutanoic acid + L-Glutamate (R01214, EC 2.6.1.42). Catalysed by branched-chain amino acid aminotransferase: IRL76_04245, IRL76_05670.
(6) New starting compound: 2-Oxobutanoate => (S)-2-Aceto-2-hydroxybutanoate. Pyruvate + 2-Oxobutanoate <=> (S)-2-Aceto-2-hydroxybutanoate + CO2 (R08648, EC 2.2.1.6). Catalysed by acetolactate synthase I/II/III large subunit: IRL76_03955, ilvB; acetolactate synthase I/III small subunit: ilvN.
(7) (S)-2-Aceto-2-hydroxybutanoate <=> (R)-3-Hydroxy-3-methyl-2-oxopentanoate (R05069, EC 1.1.1.86). Catalysed by ketol-acid reductoisomerase: ilvC.
(8) (R)-3-Hydroxy-3-methyl-2-oxopentanoate => (R)-2,3-Dihydroxy-3-methylpentanoate. (R)-2,3-Dihydroxy-3-methylpentanoate + NADP+ <=> (R)-3-Hydroxy-3-methyl-2-oxopentanoate + NADPH + H+ (R05068, EC 1.1.1.86). Catalysed by ketol-acid reductoisomerase: ilvC.
(9) (R)-2,3-Dihydroxy-3-methylpentanoate => (S)-3-Methyl-2-oxopentanoic acid. (R)-2,3-Dihydroxy-3-methylpentanoate <=> (S)-3-Methyl-2-oxopentanoic acid + H2O (R05070, EC 4.2.1.9). Catalysed by dihydroxy-acid dehydratase: ilvD.
(10) (S)-3-Methyl-2-oxopentanoic acid <=> L-Isoleucine. L-Isoleucine + 2-Oxoglutarate <=> (S)-3-Methyl-2-oxopentanoic acid + L-Glutamate (R02199, EC 2.6.1.42). Catalysed by branched-chain amino acid aminotransferase: IRL76_04245, IRL76_05670.

## Reaction sequence 2
(1) L-Aspartate => 4-Phospho-L-aspartate. ATP + L-Aspartate <=> ADP + 4-Phospho-L-aspartate (R00480, EC 2.7.2.4). Catalysed by aspartate kinase: IRL76_11315.
(2) 4-Phospho-L-aspartate => L-Aspartate 4-semialdehyde. L-Aspartate 4-semialdehyde + Orthophosphate + NADP+ <=> 4-Phospho-L-aspartate + NADPH + H+ (R02291, EC 1.2.1.11). Catalysed by aspartate-semialdehyde dehydrogenase: IRL76_06920.
(3) L-Aspartate 4-semialdehyde => (2S,4S)-4-Hydroxy-2,3,4,5-tetrahydrodipicolinate. L-Aspartate 4-semialdehyde + Pyruvate <=> (2S,4S)-4-Hydroxy-2,3,4,5-tetrahydrodipicolinate + H2O (R10147, EC 4.3.3.7). Catalysed by 4-hydroxy-tetrahydrodipicolinate synthase: IRL76_07460.
(4) (2S,4S)-4-Hydroxy-2,3,4,5-tetrahydrodipicolinate => 2,3,4,5-Tetrahydrodipicolinate. 2,3,4,5-Tetrahydrodipicolinate + NAD+ + H2O <=> (2S,4S)-4-Hydroxy-2,3,4,5-tetrahydrodipicolinate + NADH + H+ (R04198, EC 1.17.1.8). Catalysed by 4-hydroxy-tetrahydrodipicolinate reductase: IRL76_10680. Alternatively: 2,3,4,5-Tetrahydrodipicolinate + NADP+ + H2O <=> (2S,4S)-4-Hydroxy-2,3,4,5-tetrahydrodipicolinate + NADPH + H+ (R04199, EC 1.17.1.8). Catalysed by 4-hydroxy-tetrahydrodipicolinate reductase: IRL76_10680.
(5) 2,3,4,5-Tetrahydrodipicolinate => N-Succinyl-2-L-amino-6-oxoheptanedioate. Succinyl-CoA + 2,3,4,5-Tetrahydrodipicolinate + H2O <=> CoA + N-Succinyl-2-L-amino-6-oxoheptanedioate (R04365, EC 2.3.1.117). Catalysed by 2,3,4,5-tetrahydropyridine-2,6-dicarboxylate N-succinyltransferase: dapD (IRL76_00385).
(6) N-Succinyl-2-L-amino-6-oxoheptanedioate => N-Succinyl-LL-2,6-diaminoheptanedioate. N-Succinyl-LL-2,6-diaminoheptanedioate + 2-Oxoglutarate <=> N-Succinyl-2-L-amino-6-oxoheptanedioate + L-Glutamate (R04475, EC 2.6.1.17). Catalysed by acetylornithine/N-succinyldiaminopimelate aminotransferase: IRL76_12040.
(7) N-Succinyl-LL-2,6-diaminoheptanedioate => LL-2,6-Diaminoheptanedioate. N-Succinyl-LL-2,6-diaminoheptanedioate + H2O <=> Succinate + LL-2,6-Diaminoheptanedioate (R02734, EC 3.5.1.18). Catalysed by succinyl-diaminopimelate desuccinylase: dapE (IRL76_10710).
(8) LL-2,6-Diaminoheptanedioate <=> meso-2,6-Diaminoheptanedioate (R02735, EC 5.1.1.7). Catalysed by diaminopimelate epimerase: IRL76_03935.
(9) meso-2,6-Diaminoheptanedioate => L-Lysine. meso-2,6-Diaminoheptanedioate <=> L-Lysine + CO2 (R00451, EC 4.1.1.20). Catalysed by diaminopimelate decarboxylase: lysA (IRL76_02430), IRL76_06325.

## Reaction sequence 3
(1) 5-Phospho-alpha-D-ribose 1-diphosphate => 1-(5-Phospho-D-ribosyl)-ATP. 1-(5-Phospho-D-ribosyl)-ATP + Diphosphate <=> ATP + 5-Phospho-alpha-D-ribose 1-diphosphate (R01071, EC 2.4.2.17). Catalysed by ATP phosphoribosyltransferase: IRL76_03050; ATP phosphoribosyltransferase regulatory subunit: IRL76_02370.
(2) 1-(5-Phospho-D-ribosyl)-ATP => Phosphoribosyl-AMP. 1-(5-Phospho-D-ribosyl)-ATP + H2O <=> Phosphoribosyl-AMP + Diphosphate (R04035, EC 3.6.1.31). Catalysed by phosphoribosyl-ATP pyrophosphohydrolase: IRL76_00475.
(3) Phosphoribosyl-AMP => 5-(5-Phospho-D-ribosylaminoformimino)-1-(5-phosphoribosyl)-imidazole-4-carboxamide. Phosphoribosyl-AMP + H2O <=> 5-(5-Phospho-D-ribosylaminoformimino)-1-(5-phosphoribosyl)-imidazole-4-carboxamide (R04037, EC 3.5.4.19). Catalysed by phosphoribosyl-AMP cyclohydrolase: hisI (IRL76_05390).
(4) 5-(5-Phospho-D-ribosylaminoformimino)-1-(5-phosphoribosyl)-imidazole-4-carboxamide <=> N-(5'-Phospho-D-1'-ribulosylformimino)-5-amino-1-(5''-phospho-D-ribosyl)-4-imidazolecarboxamide (R04640, EC 5.3.1.16). Catalysed by phosphoribosylformimino-5-aminoimidazole carboxamide ribotide isomerase: hisA (IRL76_00465).
(5) N-(5'-Phospho-D-1'-ribulosylformimino)-5-amino-1-(5''-phospho-D-ribosyl)-4-imidazolecarboxamide => D-erythro-1-(Imidazol-4-yl)glycerol 3-phosphate. N-(5'-Phospho-D-1'-ribulosylformimino)-5-amino-1-(5''-phospho-D-ribosyl)-4-imidazolecarboxamide + L-Glutamine <=> D-erythro-1-(Imidazol-4-yl)glycerol 3-phosphate + 1-(5'-Phosphoribosyl)-5-amino-4-imidazolecarboxamide + L-Glutamate (R04558, EC 4.3.2.10). Catalysed by imidazole glycerol-phosphate synthase subunit HisF: hisF (IRL76_00470); imidazole glycerol-phosphate synthase subunit HisH: hisH (IRL76_00460).
(6) D-erythro-1-(Imidazol-4-yl)glycerol 3-phosphate => 3-(Imidazol-4-yl)-2-oxopropyl phosphate. D-erythro-1-(Imidazol-4-yl)glycerol 3-phosphate <=> 3-(Imidazol-4-yl)-2-oxopropyl phosphate + H2O (R03457, EC 4.2.1.19). Catalysed by imidazoleglycerol-phosphate dehydratase: hisB (IRL76_00455).
(7) 3-(Imidazol-4-yl)-2-oxopropyl phosphate => L-Histidinol phosphate. L-Histidinol phosphate + 2-Oxoglutarate <=> 3-(Imidazol-4-yl)-2-oxopropyl phosphate + L-Glutamate (R03243, EC 2.6.1.9). Catalysed by histidinol-phosphate aminotransferase: IRL76_14330.
(8) L-Histidinol phosphate => L-Histidinol. L-Histidinol phosphate + H2O <=> L-Histidinol + Orthophosphate (R03013, EC 3.1.3.15). Catalysed by histidinol-phosphatase: IRL76_12175.
(9) L-Histidinol => L-Histidinal. L-Histidinol + NAD+ <=> L-Histidinal + NADH + H+ (R03012, EC 1.1.1.23). Catalysed by histidinol dehydrogenase: hisD (IRL76_03045).
(10) L-Histidinal => L-Histidine. L-Histidinal + H2O + NAD+ <=> L-Histidine + NADH + H+ (R01163, EC 1.1.1.23). Catalysed by histidinol dehydrogenase: hisD.

## Reaction sequence 4
(1) Phosphoenolpyruvate + D-Erythrose 4-phosphate => 2-Dehydro-3-deoxy-D-arabino-heptonate 7-phosphate. Phosphoenolpyruvate + D-Erythrose 4-phosphate + H2O <=> 2-Dehydro-3-deoxy-D-arabino-heptonate 7-phosphate + Orthophosphate (R01826, EC 2.5.1.54). Catalysed by 3-deoxy-7-phosphoheptulonate synthase: IRL76_08230.
(2) 2-Dehydro-3-deoxy-D-arabino-heptonate 7-phosphate => 3-Dehydroquinate. 2-Dehydro-3-deoxy-D-arabino-heptonate 7-phosphate <=> 3-Dehydroquinate + Orthophosphate (R03083, EC 4.2.3.4). Catalysed by 3-dehydroquinate synthase: IRL76_04320.
(3) 3-Dehydroquinate => 3-Dehydroshikimate. 3-Dehydroquinate <=> 3-Dehydroshikimate + H2O (R03084, EC 4.2.1.10). Catalysed by 3-dehydroquinate dehydratase II: IRL76_03580.
(4) 3-Dehydroshikimate => Shikimate. Shikimate + NADP+ <=> 3-Dehydroshikimate + NADPH + H+ (R02413, EC 1.1.1.25). Catalysed by shikimate dehydrogenase: IRL76_12825.
(5) Shikimate => Shikimate 3-phosphate. ATP + Shikimate <=> ADP + Shikimate 3-phosphate (R02412, EC 2.7.1.71). Catalysed by shikimate kinase: IRL76_04325.
(6) Shikimate 3-phosphate => 5-O-(1-Carboxyvinyl)-3-phosphoshikimate. Phosphoenolpyruvate + Shikimate 3-phosphate <=> Orthophosphate + 5-O-(1-Carboxyvinyl)-3-phosphoshikimate (R03460, EC 2.5.1.19). Catalysed by 3-phosphoshikimate 1-carboxyvinyltransferase: aroA (IRL76_06980).
(7) 5-O-(1-Carboxyvinyl)-3-phosphoshikimate => Chorismate. 5-O-(1-Carboxyvinyl)-3-phosphoshikimate <=> Chorismate + Orthophosphate (R01714, EC 4.2.3.5). Catalysed by chorismate synthase: aroC (IRL76_00010).

## Reaction sequence 5
(1) Chorismate => Anthranilate. Chorismate + Ammonia <=> Anthranilate + Pyruvate + H2O (R00985, EC 4.1.3.27). Catalysed by anthranilate synthase component I: trpE (IRL76_05960); anthranilate synthase component II: IRL76_05975. Alternatively: Chorismate + L-Glutamine <=> Anthranilate + Pyruvate + L-Glutamate (R00986, EC 4.1.3.27). Catalysed by anthranilate synthase component I: trpE; anthranilate synthase component II: IRL76_05975.
(2) Anthranilate => N-(5-Phospho-D-ribosyl)anthranilate. N-(5-Phospho-D-ribosyl)anthranilate + Diphosphate <=> Anthranilate + 5-Phospho-alpha-D-ribose 1-diphosphate (R01073, EC 2.4.2.18). Catalysed by anthranilate phosphoribosyltransferase: trpD (IRL76_05980).
(3) N-(5-Phospho-D-ribosyl)anthranilate <=> 1-(2-Carboxyphenylamino)-1-deoxy-D-ribulose 5-phosphate (R03509, EC 5.3.1.24). Catalysed by phosphoribosylanthranilate isomerase: IRL76_07100.
(4) 1-(2-Carboxyphenylamino)-1-deoxy-D-ribulose 5-phosphate => Indoleglycerol phosphate. 1-(2-Carboxyphenylamino)-1-deoxy-D-ribulose 5-phosphate <=> Indoleglycerol phosphate + CO2 + H2O (R03508, EC 4.1.1.48). Catalysed by indole-3-glycerol phosphate synthase: trpC (IRL76_05985).
(5) Indoleglycerol phosphate => L-Tryptophan. L-Serine + Indoleglycerol phosphate <=> L-Tryptophan + D-Glyceraldehyde 3-phosphate + H2O (R02722, EC 4.2.1.20). Catalysed by tryptophan synthase alpha chain: IRL76_07115; tryptophan synthase beta chain: trpB (IRL76_07110).

## Reaction sequence 6
(1) Glycerone phosphate <=> D-Glyceraldehyde 3-phosphate. D-Glyceraldehyde 3-phosphate <=> Glycerone phosphate (R01015, EC 5.3.1.1). Catalysed by triosephosphate isomerase (TIM): IRL76_05950.
(2) D-Glyceraldehyde 3-phosphate <=> 3-Phospho-D-glyceroyl phosphate. D-Glyceraldehyde 3-phosphate + Orthophosphate + NAD+ <=> 3-Phospho-D-glyceroyl phosphate + NADH + H+ (R01061, EC 1.2.1.12). Catalysed by glyceraldehyde 3-phosphate dehydrogenase (phosphorylating): gap (IRL76_04605).
(3) 3-Phospho-D-glyceroyl phosphate <=> 3-Phospho-D-glycerate. ATP + 3-Phospho-D-glycerate <=> ADP + 3-Phospho-D-glyceroyl phosphate (R01512, EC 2.7.2.3). Catalysed by phosphoglycerate kinase: IRL76_04610.
(4) 3-Phospho-D-glycerate <=> 2-Phospho-D-glycerate. 2-Phospho-D-glycerate <=> 3-Phospho-D-glycerate (R01518, EC 5.4.2.11). Catalysed by 2,3-bisphosphoglycerate-dependent phosphoglycerate mutase: gpmA (IRL76_12400).
(5) 2-Phospho-D-glycerate <=> Phosphoenolpyruvate. 2-Phospho-D-glycerate <=> Phosphoenolpyruvate + H2O (R00658, EC 4.2.1.11). Catalysed by enolase 1/2/3: eno (IRL76_05175).
(6) Phosphoenolpyruvate => Pyruvate. ATP + Pyruvate <=> ADP + Phosphoenolpyruvate (R00200, EC 2.7.1.40). Catalysed by pyruvate kinase: pyk (IRL76_11395).

## Reaction sequence 7
(1) L-Aspartate => 4-Phospho-L-aspartate. Reaction R00480 (IRL76_11315), as in step 1 of reaction sequence 2.
(2) 4-Phospho-L-aspartate => L-Aspartate 4-semialdehyde. Reaction R02291 (IRL76_06920), as in step 2 of reaction sequence 2.
(3) L-Aspartate 4-semialdehyde => L-Homoserine. L-Homoserine + NAD+ <=> L-Aspartate 4-semialdehyde + NADH + H+ (R01773, EC 1.1.1.3). Catalysed by homoserine dehydrogenase: IRL76_12195. Alternatively: L-Homoserine + NADP+ <=> L-Aspartate 4-semialdehyde + NADPH + H+ (R01775, EC 1.1.1.3). Catalysed by homoserine dehydrogenase: IRL76_12195.
(4) L-Homoserine => O-Phospho-L-homoserine. ATP + L-Homoserine <=> ADP + O-Phospho-L-homoserine (R01771, EC 2.7.1.39). Catalysed by homoserine kinase type II: thrB (IRL76_01880).
(5) O-Phospho-L-homoserine => L-Threonine. O-Phospho-L-homoserine + H2O <=> L-Threonine + Orthophosphate (R01466, EC 4.2.3.1). Catalysed by threonine synthase: IRL76_03235.

## Reaction sequence 8
(1) L-Glutamate => N-Acetyl-L-glutamate. Acetyl-CoA + L-Glutamate <=> CoA + N-Acetyl-L-glutamate (R00259, EC 2.3.1.1). Catalysed by glutamate N-acetyltransferase / amino-acid N-acetyltransferase: argJ (IRL76_04455).
(2) N-Acetyl-L-glutamate => N-Acetyl-L-glutamate 5-phosphate. ATP + N-Acetyl-L-glutamate <=> ADP + N-Acetyl-L-glutamate 5-phosphate (R02649, EC 2.7.2.8). Catalysed by acetylglutamate kinase: argB (IRL76_14025).
(3) N-Acetyl-L-glutamate 5-phosphate => N-Acetyl-L-glutamate 5-semialdehyde. N-Acetyl-L-glutamate 5-semialdehyde + Orthophosphate + NADP+ <=> N-Acetyl-L-glutamate 5-phosphate + NADPH + H+ (R03443, EC 1.2.1.38). Catalysed by N-acetyl-gamma-glutamyl-phosphate reductase: argC (IRL76_01990).
(4) N-Acetyl-L-glutamate 5-semialdehyde => N-Acetylornithine. N-Acetylornithine + 2-Oxoglutarate <=> N-Acetyl-L-glutamate 5-semialdehyde + L-Glutamate (R02283, EC 2.6.1.11). Catalysed by acetylornithine/N-succinyldiaminopimelate aminotransferase: IRL76_12040.
(5) N-Acetylornithine => L-Ornithine. N-Acetylornithine + L-Glutamate <=> L-Ornithine + N-Acetyl-L-glutamate (R02282, EC 2.3.1.35). Catalysed by glutamate N-acetyltransferase / amino-acid N-acetyltransferase: argJ.

## Reaction sequence 9
(1) D-Fructose 6-phosphate + D-Glyceraldehyde 3-phosphate <=> D-Erythrose 4-phosphate + D-Xylulose 5-phosphate (R01067, EC 2.2.1.1). Catalysed by transketolase: tkt (IRL76_04600).
(2) D-Erythrose 4-phosphate + D-Fructose 6-phosphate <=> Sedoheptulose 7-phosphate + D-Glyceraldehyde 3-phosphate. Sedoheptulose 7-phosphate + D-Glyceraldehyde 3-phosphate <=> D-Erythrose 4-phosphate + D-Fructose 6-phosphate (R08575, EC 2.2.1.2). Catalysed by transaldolase: fsa (IRL76_08495).
(3) Sedoheptulose 7-phosphate + D-Glyceraldehyde 3-phosphate <=> D-Ribose 5-phosphate + D-Xylulose 5-phosphate (R01641, EC 2.2.1.1). Catalysed by transketolase: tkt.
(4) D-Xylulose 5-phosphate <=> D-Ribulose 5-phosphate. D-Ribulose 5-phosphate <=> D-Xylulose 5-phosphate (R01529, EC 5.1.3.1). Catalysed by ribulose-phosphate 3-epimerase: IRL76_13235.
(5) D-Ribulose 5-phosphate <=> D-Ribose 5-phosphate. D-Ribose 5-phosphate <=> D-Ribulose 5-phosphate (R01056, EC 5.3.1.6). Catalysed by ribose 5-phosphate isomerase B: rpiB (IRL76_05095).

## Reaction sequence 10
(1) 3-Phospho-D-glycerate <=> 3-Phosphonooxypyruvate. 3-Phospho-D-glycerate + NAD+ <=> 3-Phosphonooxypyruvate + NADH + H+ (R01513, EC 1.1.1.95). Catalysed by D-3-phosphoglycerate dehydrogenase / 2-oxoglutarate reductase: IRL76_02365.
(2) 3-Phosphonooxypyruvate <=> O-Phospho-L-serine. O-Phospho-L-serine + 2-Oxoglutarate <=> 3-Phosphonooxypyruvate + L-Glutamate (R04173, EC 2.6.1.52). Catalysed by phosphoserine aminotransferase: IRL76_02360.
(3) O-Phospho-L-serine => L-Serine. O-Phospho-L-serine + H2O <=> L-Serine + Orthophosphate (R00582, EC 3.1.3.3). Catalysed by phosphoserine phosphatase: serB (IRL76_04935).

## Reaction sequence 11
(1) Chorismate <=> Prephenate (R01715, EC 5.4.99.5). Catalysed by chorismate mutase: IRL76_03680.
(2) Prephenate => Phenylpyruvate. Prephenate <=> Phenylpyruvate + H2O + CO2 (R01373, EC 4.2.1.51). Catalysed by prephenate dehydratase: IRL76_00150.
(3) Phenylpyruvate => L-Phenylalanine. L-Phenylalanine + 2-Oxoglutarate <=> Phenylpyruvate + L-Glutamate (R00694, EC 2.6.1.57, 2.6.1.9). Catalysed by histidinol-phosphate aminotransferase: IRL76_14330; aromatic-amino-acid transaminase: IRL76_10010.

## Reaction sequence 12
(1) Chorismate => Prephenate. Reaction R01715 (IRL76_03680), as in step 1 of reaction sequence 11.
(2) Prephenate => L-Arogenate. Oxaloacetate + L-Arogenate <=> L-Aspartate + Prephenate (R01731, EC 2.6.1.57). Catalysed by aromatic-amino-acid transaminase: IRL76_10010.
(3) L-Arogenate => L-Tyrosine. L-Arogenate + NAD+ <=> L-Tyrosine + CO2 + NADH + H+ (R00732, EC 1.3.1.43). Catalysed by cyclohexadieny/prephenate dehydrogenase: IRL76_14325.

## Reaction sequence 13
(1) Oxaloacetate + Acetyl-CoA => Citrate. Citrate + CoA <=> Acetyl-CoA + H2O + Oxaloacetate (R00351, EC 2.3.3.1). Catalysed by citrate synthase: IRL76_06005.
(2) Citrate => Isocitrate. Citrate <=> cis-Aconitate + H2O (R01325, EC 4.2.1.3). Catalysed by aconitate hydratase A / 2-methylisocitrate dehydratase: acnA (IRL76_00040). Then: Isocitrate <=> cis-Aconitate + H2O (R01900, EC 4.2.1.3). Catalysed by aconitate hydratase A / 2-methylisocitrate dehydratase: acnA. Alternatively: Citrate <=> Isocitrate (R01324, EC 4.2.1.3). Catalysed by aconitate hydratase A / 2-methylisocitrate dehydratase: acnA.
(3) Isocitrate => 2-Oxoglutarate. Isocitrate + NADP+ <=> Oxalosuccinate + NADPH + H+ (R01899, EC 1.1.1.42). Catalysed by isocitrate dehydrogenase: IRL76_07320. Then: Oxalosuccinate <=> 2-Oxoglutarate + CO2 (R00268, EC 1.1.1.42). Catalysed by isocitrate dehydrogenase: IRL76_07320. Alternatively: Isocitrate + NADP+ <=> 2-Oxoglutarate + CO2 + NADPH + H+ (R00267, EC 1.1.1.42). Catalysed by isocitrate dehydrogenase: IRL76_07320.

## Reaction sequence 14
(1) L-Glutamate => L-Glutamyl 5-phosphate. ATP + L-Glutamate <=> ADP + L-Glutamyl 5-phosphate (R00239, EC 2.7.2.11). Catalysed by glutamate 5-kinase: IRL76_02250.
(2) L-Glutamyl 5-phosphate => L-Glutamate 5-semialdehyde. L-Glutamate 5-semialdehyde + Orthophosphate + NADP+ <=> L-Glutamyl 5-phosphate + NADPH + H+ (R03313, EC 1.2.1.41). Catalysed by glutamate-5-semialdehyde dehydrogenase: IRL76_06700.
(3) L-Glutamate 5-semialdehyde => (S)-1-Pyrroline-5-carboxylate. L-Glutamate 5-semialdehyde <=> (S)-1-Pyrroline-5-carboxylate + H2O (R03314). Non-enzymatic.
(4) (S)-1-Pyrroline-5-carboxylate => L-Proline. L-Proline + NADP+ <=> (S)-1-Pyrroline-5-carboxylate + NADPH + H+ (R01251, EC 1.5.1.2). Catalysed by pyrroline-5-carboxylate reductase: IRL76_06695.

## Reaction sequence 15
(1) Carbamoyl phosphate + L-Ornithine => L-Citrulline. Carbamoyl phosphate + L-Ornithine <=> Orthophosphate + L-Citrulline (R01398, EC 2.1.3.3). Catalysed by ornithine carbamoyltransferase: argF (IRL76_12035).
(2) L-Citrulline + L-Aspartate => N-(L-Arginino)succinate. ATP + L-Citrulline + L-Aspartate <=> AMP + Diphosphate + N-(L-Arginino)succinate (R01954, EC 6.3.4.5). Catalysed by argininosuccinate synthase: IRL76_07535.
(3) N-(L-Arginino)succinate => L-Arginine + Fumarate. N-(L-Arginino)succinate <=> Fumarate + L-Arginine (R01086, EC 4.3.2.1). Catalysed by argininosuccinate lyase: argH (IRL76_02440).

## Reaction sequence 16 (genes listed for only part of it)
(1) L-Aspartate => 4-Phospho-L-aspartate. Reaction R00480 (IRL76_11315), as in step 1 of reaction sequence 2.
(2) 4-Phospho-L-aspartate => L-Aspartate 4-semialdehyde. Reaction R02291 (IRL76_06920), as in step 2 of reaction sequence 2.
(3) L-Aspartate 4-semialdehyde => L-Homoserine. Reaction R01773 (IRL76_12195), as in step 3 of reaction sequence 7. Alternatively: Reaction R01775 (IRL76_12195), as in step 3 of reaction sequence 7.
(4) L-Homoserine => O-Succinyl-L-homoserine. Succinyl-CoA + L-Homoserine <=> CoA + O-Succinyl-L-homoserine (R01777, EC 2.3.1.46). Catalysed by homoserine O-acetyltransferase/O-succinyltransferase: IRL76_14335.
(5) O-Succinyl-L-homoserine => L-Cystathionine. Reaction R03260. No gene is listed for this step.
(6) From the product of step 3: L-Homoserine => O-Phospho-L-homoserine. Reaction R01771 (thrB), as in step 4 of reaction sequence 7.
(7) O-Phospho-L-homoserine => L-Cystathionine. Reaction R13363. No gene is listed for this step.
(8) L-Cystathionine => L-Homocysteine. L-Cystathionine + H2O <=> L-Homocysteine + Ammonia + Pyruvate (R01286, EC 4.4.1.13). Catalysed by cysteine-S-conjugate beta-lyase: metC (IRL76_02205).
(9) L-Homocysteine => L-Methionine. 5-Methyltetrahydrofolate + L-Homocysteine <=> Tetrahydrofolate + L-Methionine (R00946, EC 2.1.1.13). Catalysed by 5-methyltetrahydrofolate--homocysteine methyltransferase: metH (IRL76_00870).

## Reaction sequence 17
(1) Chorismate => Prephenate. Reaction R01715 (IRL76_03680), as in step 1 of reaction sequence 11.
(2) Prephenate => 3-(4-Hydroxyphenyl)pyruvate. Prephenate + NAD+ <=> 3-(4-Hydroxyphenyl)pyruvate + CO2 + NADH + H+ (R01728, EC 1.3.1.12). Catalysed by cyclohexadieny/prephenate dehydrogenase: IRL76_14325.
(3) 3-(4-Hydroxyphenyl)pyruvate => L-Tyrosine. L-Tyrosine + 2-Oxoglutarate <=> 3-(4-Hydroxyphenyl)pyruvate + L-Glutamate (R00734, EC 2.6.1.57, 2.6.1.9). Catalysed by histidinol-phosphate aminotransferase: IRL76_14330; aromatic-amino-acid transaminase: IRL76_10010.

## Reaction sequence 18 (genes listed for only part of it)
(1) Pyruvate => (R)-2-Methylmalate. Reaction R07399. No gene is listed for this step.
(2) (R)-2-Methylmalate => 2-Methylmaleate. (R)-2-Methylmalate <=> 2-Methylmaleate + H2O (R03896, EC 4.2.1.35). Catalysed by 3-isopropylmalate/(R)-2-methylmalate dehydratase large subunit: leuC (IRL76_09375); 3-isopropylmalate/(R)-2-methylmalate dehydratase small subunit: leuD (IRL76_09390).
(3) 2-Methylmaleate => D-erythro-3-Methylmalate. 2-Methylmaleate + H2O <=> D-erythro-3-Methylmalate (R03898, EC 4.2.1.35). Catalysed by 3-isopropylmalate/(R)-2-methylmalate dehydratase large subunit: leuC; 3-isopropylmalate/(R)-2-methylmalate dehydratase small subunit: leuD.
(4) D-erythro-3-Methylmalate => 2-Oxobutanoate. 2-Oxobutanoate + CO2 + NADH + H+ <=> D-erythro-3-Methylmalate + NAD+ (R00994, EC 1.1.1.85). Catalysed by 3-isopropylmalate dehydrogenase: leuB (IRL76_07935).

## Further reactions
  L-Threonine => 2-Oxobutanoate. L-Threonine <=> 2-Oxobutanoate + Ammonia (R00996, EC 4.3.1.19). Catalysed by threonine dehydratase: IRL76_01935, IRL76_08180.
  L-Methionine => S-Adenosyl-L-methionine. Orthophosphate + Diphosphate + S-Adenosyl-L-methionine <=> ATP + L-Methionine + H2O (R00177, EC 2.5.1.6). Catalysed by S-adenosylmethionine synthetase: IRL76_11715.
  D-Fructose 1,6-bisphosphate <=> D-Glyceraldehyde 3-phosphate. D-Fructose 1,6-bisphosphate <=> Glycerone phosphate + D-Glyceraldehyde 3-phosphate (R01068, EC 4.1.2.13). Catalysed by fructose-bisphosphate aldolase, class I: IRL76_04620.
  L-Arogenate => L-Phenylalanine. L-Arogenate <=> L-Phenylalanine + H2O + CO2 (R00691, EC 4.2.1.51). Catalysed by prephenate dehydratase: IRL76_00150.
  L-Serine => O-Acetyl-L-serine. L-Serine + Acetyl-CoA <=> O-Acetyl-L-serine + CoA (R00586, EC 2.3.1.30). Catalysed by serine O-acetyltransferase: IRL76_08640.
  D-Ribose 5-phosphate => 5-Phospho-alpha-D-ribose 1-diphosphate. ATP + D-Ribose 5-phosphate <=> AMP + 5-Phospho-alpha-D-ribose 1-diphosphate (R01049, EC 2.7.6.1). Catalysed by ribose-phosphate pyrophosphokinase: IRL76_12185.
  3-Methyl-2-oxobutanoic acid => alpha-Isopropylmalate. alpha-Isopropylmalate + CoA <=> Acetyl-CoA + 3-Methyl-2-oxobutanoic acid + H2O (R01213, EC 2.3.3.13). Catalysed by 2-isopropylmalate synthase: leuA (IRL76_04880).
  alpha-Isopropylmalate => (2R,3S)-3-Isopropylmalate. (2R,3S)-3-Isopropylmalate <=> alpha-Isopropylmalate (R10170, EC 4.2.1.33). Catalysed by 3-isopropylmalate/(R)-2-methylmalate dehydratase large subunit: leuC; 3-isopropylmalate/(R)-2-methylmalate dehydratase small subunit: leuD.
  (2R,3S)-3-Isopropylmalate => 4-Methyl-2-oxopentanoate. (2R,3S)-3-Isopropylmalate + NAD+ <=> 4-Methyl-2-oxopentanoate + CO2 + NADH + H+ (R10052, EC 1.1.1.85). Catalysed by 3-isopropylmalate dehydrogenase: leuB.
  L-Aspartate => L-Asparagine. ATP + L-Aspartate + L-Glutamine + H2O <=> AMP + Diphosphate + L-Asparagine + L-Glutamate (R00578, EC 6.3.5.4). Catalysed by asparagine synthase (glutamine-hydrolysing): IRL76_06275, IRL76_13220.
  L-Glutamate => L-Glutamine. ATP + L-Glutamate + Ammonia <=> ADP + Orthophosphate + L-Glutamine (R00253, EC 6.3.1.2). Catalysed by glutamine synthetase: glnA (IRL76_01980), IRL76_11210, IRL76_11225.
  L-Glutamine => L-Glutamate. 2 L-Glutamate + NADP+ <=> L-Glutamine + 2-Oxoglutarate + NADPH + H+ (R00114, EC 1.4.1.13). Catalysed by glutamate synthase (NADPH) large chain: gltB (IRL76_13595); glutamate synthase (NADPH) small chain: IRL76_13590.
  L-Threonine <=> Glycine. L-Threonine <=> Glycine + Acetaldehyde (R00751, EC 4.1.2.48). Catalysed by threonine aldolase: IRL76_12330.
  Glycine <=> L-Serine. 5,10-Methylenetetrahydrofolate + Glycine + H2O <=> Tetrahydrofolate + L-Serine (R00945, EC 2.1.2.1). Catalysed by glycine hydroxymethyltransferase: IRL76_05090.
  L-Serine => Pyruvate. L-Serine <=> Pyruvate + Ammonia (R00220, EC 4.3.1.17, 4.3.1.19). Catalysed by L-serine dehydratase: IRL76_14225; threonine dehydratase: IRL76_01935, IRL76_08180.
  (S)-1-Pyrroline-5-carboxylate => L-Proline. L-Proline + NAD+ <=> (S)-1-Pyrroline-5-carboxylate + NADH + H+ (R01248, EC 1.5.1.2). Catalysed by pyrroline-5-carboxylate reductase: IRL76_06695.
  L-Phenylalanine => L-Tyrosine. Tetrahydrobiopterin + L-Phenylalanine + Oxygen <=> Dihydrobiopterin + L-Tyrosine + H2O (R01795, EC 1.14.16.1). Catalysed by phenylalanine-4-hydroxylase: IRL76_13670.
  L-Histidinol => L-Histidine. L-Histidinol + 2 NAD+ + H2O <=> L-Histidine + 2 NADH + 2 H+ (R01158, EC 1.1.1.23). Catalysed by histidinol dehydrogenase: hisD.
  L-Leucine <=> 4-Methyl-2-oxopentanoate. L-Leucine + 2-Oxoglutarate <=> 4-Methyl-2-oxopentanoate + L-Glutamate (R01090, EC 2.6.1.42). Catalysed by branched-chain amino acid aminotransferase: IRL76_04245, IRL76_05670.

Name of this pathway: Biosynthesis of amino acids - Qipengyuania soli
KEGG pathway qso01230
Class: Pathway map

## Modules complete in this genome
  Valine/isoleucine biosynthesis, pyruvate => valine / 2-oxobutanoate => isoleucine (M00019)
  Serine biosynthesis, glycerate-3P => serine (M00020)
  Cysteine biosynthesis, serine => cysteine (M00021)
  Shikimate pathway, phosphoenolpyruvate + erythrose-4P => chorismate (M00022)
  Tryptophan biosynthesis, chorismate => tryptophan (M00023)
  Phenylalanine biosynthesis, chorismate => phenylpyruvate => phenylalanine (M00024)
  Histidine biosynthesis, PRPP => histidine (M00026)
  Ornithine biosynthesis, glutamate => ornithine (M00028)
  Tyrosine biosynthesis, chorismate => arogenate => tyrosine (M00040)
  Citrate cycle, first carbon oxidation, oxaloacetate => 2-oxoglutarate (M00010)
  Glycolysis, core module involving three-carbon compounds (M00002)
  PRPP biosynthesis, ribose-5P => PRPP (M00005)
  Pentose phosphate pathway, non-oxidative phase, fructose-6P => ribose-5P (M00007)
  Proline biosynthesis, glutamate => proline (M00015)
  Lysine biosynthesis, succinyl-DAP pathway, aspartate => lysine (M00016)
  Threonine biosynthesis, aspartate => homoserine => threonine (M00018)
  Isoleucine biosynthesis, threonine => 2-oxobutanoate => isoleucine (M00570)
  Leucine biosynthesis, 2-oxoisovalerate => 2-oxoisocaproate (M00432)
  Arginine biosynthesis, ornithine => arginine (M00844)
